Pathway: Nucleotide metabolism - Salmonella enterica subsp. enterica serovar Enteritidis EC20090135
KEGG pathway sena01232
Organism: Salmonella enterica subsp. enterica serovar Enteritidis EC20090135 (Prokaryotes > Bacteria > Enterobacteria > Salmonella)
Derived from the reference map by orthology, which does not show that the pathway is active here.
Class: Pathway map

Deoxyribonucleotide biosynthesis, ADP/GDP/CDP/UDP => dATP/dGTP/dCTP/dUTP (module M00053, complete in this genome)
(1) ADP => dADP. dADP + Thioredoxin disulfide + H2O <=> Thioredoxin + ADP (R02017, EC 1.17.4.1). Catalysed by ribonucleoside-diphosphate reductase alpha chain: AU38_11420, AU38_13455; ribonucleoside-diphosphate reductase beta chain: AU38_11425, AU38_13460.
(2) dADP <=> dATP. ATP + dADP <=> ADP + dATP (R01137, EC 2.7.4.6). Catalysed by nucleoside-diphosphate kinase: AU38_12700.
(3) New starting compound: GDP => dGDP. dGDP + Thioredoxin disulfide + H2O <=> GDP + Thioredoxin (R02019, EC 1.17.4.1). Catalysed by ribonucleoside-diphosphate reductase alpha chain: AU38_11420, AU38_13455; ribonucleoside-diphosphate reductase beta chain: AU38_11425, AU38_13460.
(4) dGDP <=> dGTP. ATP + dGDP <=> ADP + dGTP (R01857, EC 2.7.4.6). Catalysed by nucleoside-diphosphate kinase: AU38_12700.
(5) New starting compound: CDP => dCDP. dCDP + Thioredoxin disulfide + H2O <=> Thioredoxin + CDP (R02024, EC 1.17.4.1). Catalysed by ribonucleoside-diphosphate reductase alpha chain: AU38_11420, AU38_13455; ribonucleoside-diphosphate reductase beta chain: AU38_11425, AU38_13460.
(6) dCDP <=> dCTP. ATP + dCDP <=> ADP + dCTP (R02326, EC 2.7.4.6). Catalysed by nucleoside-diphosphate kinase: AU38_12700.
(7) New starting compound: UDP <=> dUDP. dUDP + Thioredoxin disulfide + H2O <=> Thioredoxin + UDP (R02018, EC 1.17.4.1). Catalysed by ribonucleoside-diphosphate reductase alpha chain: AU38_11420, AU38_13455; ribonucleoside-diphosphate reductase beta chain: AU38_11425, AU38_13460.
(8) dUDP <=> dUTP. ATP + dUDP <=> ADP + dUTP (R02331, EC 2.7.4.6). Catalysed by nucleoside-diphosphate kinase: AU38_12700.

Pyrimidine deoxyribonucleotide biosynthesis, UDP => dTTP (module M00938, complete in this genome)
(1) UDP <=> dUDP. Reaction R02018 (AU38_11420, AU38_13455, AU38_11425, AU38_13460), as in step 7 of module M00053.
(2) dUDP <=> dUTP. Reaction R02331 (AU38_12700), as in step 8 of module M00053.
(3) dUTP => dUMP. dUTP + H2O <=> dUMP + Diphosphate (R02100, EC 3.6.1.23). Catalysed by dUTP diphosphatase: AU38_18145.
(4) dUMP => dTMP. dUMP + 5,10-Methylenetetrahydrofolate <=> Dihydrofolate + dTMP (R02101, EC 2.1.1.45). Catalysed by thymidylate synthase: AU38_14450.
(5) dTMP => dTDP. ATP + dTMP <=> ADP + dTDP (R02094, EC 2.7.4.9). Catalysed by dTMP kinase: AU38_09570.
(6) dTDP <=> dTTP. ATP + dTDP <=> ADP + dTTP (R02093, EC 2.7.4.6). Catalysed by nucleoside-diphosphate kinase: AU38_12700.

Guanine ribonucleotide biosynthesis, IMP => GDP,GTP (module M00050, complete in this genome)
(1) IMP => Xanthosine 5'-phosphate. IMP + NAD+ + H2O <=> Xanthosine 5'-phosphate + NADH + H+ (R01130, EC 1.1.1.205). Catalysed by IMP dehydrogenase: AU38_12625.
(2) Xanthosine 5'-phosphate => GMP. ATP + Xanthosine 5'-phosphate + Ammonia <=> AMP + Diphosphate + GMP (R01230, EC 6.3.5.2). Catalysed by GMP synthase (glutamine-hydrolysing): AU38_12270, guaA (AU38_12620). Alternatively: ATP + Xanthosine 5'-phosphate + L-Glutamine + H2O <=> AMP + Diphosphate + GMP + L-Glutamate (R01231, EC 6.3.5.2). Catalysed by GMP synthase (glutamine-hydrolysing): AU38_12270, guaA.
(3) GMP <=> GDP. ATP + GMP <=> ADP + GDP (R00332, EC 2.7.4.8). Catalysed by guanylate kinase: gmk (AU38_18190).
(4) GDP <=> GTP. ATP + GDP <=> ADP + GTP (R00330, EC 2.7.4.6). Catalysed by nucleoside-diphosphate kinase: AU38_12700.

Pyrimidine ribonucleotide biosynthesis, UMP => UDP/UTP,CDP/CTP (module M00052, complete in this genome)
(1) UMP <=> UDP. ATP + UMP <=> ADP + UDP (R00158, EC 2.7.4.22). Catalysed by uridylate kinase: AU38_01115.
(2) UDP <=> UTP. ATP + UDP <=> ADP + UTP (R00156, EC 2.7.4.6). Catalysed by nucleoside-diphosphate kinase: AU38_12700.
(3) UTP => CTP. ATP + UTP + Ammonia <=> ADP + Orthophosphate + CTP (R00571, EC 6.3.4.2). Catalysed by CTP synthase: pyrG (AU38_14180). Alternatively: ATP + UTP + L-Glutamine + H2O <=> ADP + Orthophosphate + CTP + L-Glutamate (R00573, EC 6.3.4.2). Catalysed by CTP synthase: pyrG.
(4) CTP <=> CDP. ATP + CDP <=> ADP + CTP (R00570, EC 2.7.4.6). Catalysed by nucleoside-diphosphate kinase: AU38_12700.

Adenine ribonucleotide biosynthesis, IMP => ADP,ATP (module M00049, complete in this genome)
(1) IMP => N6-(1,2-Dicarboxyethyl)-AMP. GTP + IMP + L-Aspartate <=> GDP + Orthophosphate + N6-(1,2-Dicarboxyethyl)-AMP (R01135, EC 6.3.4.4). Catalysed by adenylosuccinate synthase: AU38_21355.
(2) N6-(1,2-Dicarboxyethyl)-AMP => AMP. N6-(1,2-Dicarboxyethyl)-AMP <=> Fumarate + AMP (R01083, EC 4.3.2.2). Catalysed by adenylosuccinate lyase: AU38_09410.
(3) AMP <=> ADP. ATP + AMP <=> 2 ADP (R00127, EC 2.7.4.3). Catalysed by adenylate kinase: adk (AU38_02390).
(4) ADP <=> ATP. ATP + NDP <=> ADP + Nucleoside triphosphate (R00331, EC 2.7.4.6). Catalysed by nucleoside-diphosphate kinase: AU38_12700.

Adenine ribonucleotide degradation, AMP => Urate (module M00958, partly present)
(1) AMP => IMP. Reaction R00181. No gene is listed for this step.
(2) IMP => Inosine. IMP + H2O <=> Inosine + Orthophosphate (R01126, EC 3.1.3.5, 3.1.3.-). Catalysed by 5'-nucleotidase: AU38_03325; 5'/3'-nucleotidase: surE (AU38_14050); GMP/IMP 5'-nucleotidase: AU38_16950.
(3) From the substrate of step 1: AMP => Adenosine. AMP + H2O <=> Adenosine + Orthophosphate (R00183, EC 3.1.3.5). Catalysed by 5'-nucleotidase: AU38_03325; 5'/3'-nucleotidase: surE.
(4) Adenosine => Inosine. Adenosine + H2O <=> Inosine + Ammonia (R01560, EC 3.5.4.4). Catalysed by adenosine deaminase: AU38_08200; purine-nucleoside/S-methyl-5'-thioadenosine phosphorylase / adenosine deaminase: AU38_13105.
(5) Inosine <=> Hypoxanthine. Inosine + Orthophosphate <=> Hypoxanthine + alpha-D-Ribose 1-phosphate (R01863, EC 2.4.2.1). Catalysed by purine-nucleoside phosphorylase: AU38_12190; purine-nucleoside phosphorylase: deoD (AU38_22355); purine-nucleoside/S-methyl-5'-thioadenosine phosphorylase / adenosine deaminase: AU38_13105; purine/pyrimidine-nucleoside phosphorylase: AU38_01900.
(6) Hypoxanthine => Xanthine. Reaction R01768 or R01769. No gene is listed for this step.
(7) Xanthine => Urate. Reaction R02103 or R02107. No gene is listed for this step.

Guanine ribonucleotide degradation, GMP => Urate (module M00959, partly present)
(1) GMP => Guanosine. GMP + H2O <=> Guanosine + Orthophosphate (R01227, EC 3.1.3.5, 3.1.3.-). Catalysed by 5'-nucleotidase: AU38_03325; 5'/3'-nucleotidase: surE; GMP/IMP 5'-nucleotidase: AU38_16950.
(2) Guanosine <=> Guanine. Guanosine + Orthophosphate <=> Guanine + alpha-D-Ribose 1-phosphate (R02147, EC 2.4.2.1). Catalysed by purine-nucleoside phosphorylase: AU38_12190; purine-nucleoside phosphorylase: deoD; purine-nucleoside/S-methyl-5'-thioadenosine phosphorylase / adenosine deaminase: AU38_13105; purine/pyrimidine-nucleoside phosphorylase: AU38_01900.
(3) Guanine => Xanthine. Reaction R01676. No gene is listed for this step.
(4) Xanthine => Urate. Reaction R02103 or R02107. No gene is listed for this step.

Further reactions
AMP => Adenine. AMP + H2O <=> Adenine + D-Ribose 5-phosphate (R00182, EC 3.2.2.4). Catalysed by AMP nucleosidase: AU38_10125; pyrimidine/purine-5'-nucleotide nucleosidase: AU38_14285.
Adenine <=> AMP. AMP + Diphosphate <=> Adenine + 5-Phospho-alpha-D-ribose 1-diphosphate (R00190, EC 2.4.2.7). Catalysed by adenine phosphoribosyltransferase: AU38_02365.
Hypoxanthine => IMP. IMP + Diphosphate <=> Hypoxanthine + 5-Phospho-alpha-D-ribose 1-diphosphate (R01132, EC 2.4.2.8). Catalysed by hypoxanthine phosphoribosyltransferase: AU38_00870.
GMP => IMP. IMP + Ammonia + NADP+ <=> GMP + NADPH + H+ (R01134, EC 1.7.1.7). Catalysed by GMP reductase: AU38_00715.
dGTP => Deoxyguanosine. dGTP + H2O <=> Deoxyguanosine + Triphosphate (R01856, EC 3.1.5.1). Catalysed by dGTPase: AU38_01060.
dGMP => Deoxyguanosine. dGMP + H2O <=> Deoxyguanosine + Orthophosphate (R01968, EC 3.1.3.5, 3.1.3.89). Catalysed by 5'-nucleotidase: AU38_03325; 5'/3'-nucleotidase: surE; 5'-deoxynucleotidase: AU38_11700.
Deoxyguanosine <=> Guanine. Deoxyguanosine + Orthophosphate <=> Guanine + 2-Deoxy-D-ribose 1-phosphate (R01969, EC 2.4.2.1). Catalysed by purine-nucleoside phosphorylase: AU38_12190; purine-nucleoside phosphorylase: deoD.
Guanine => GMP. GMP + Diphosphate <=> Guanine + 5-Phospho-alpha-D-ribose 1-diphosphate (R01229, EC 2.4.2.22, 2.4.2.8). Catalysed by hypoxanthine phosphoribosyltransferase: AU38_00870; xanthine phosphoribosyltransferase: AU38_01525.
dGMP <=> dGDP. ATP + dGMP <=> ADP + dGDP (R02090, EC 2.7.4.8). Catalysed by guanylate kinase: gmk.
CMP => Cytosine. CMP + H2O <=> Cytosine + D-Ribose 5-phosphate (R00510, EC 3.2.2.10). Catalysed by pyrimidine/purine-5'-nucleotide nucleosidase: AU38_14285.
Cytosine => Uracil. Cytosine + H2O <=> Uracil + Ammonia (R00974, EC 3.5.4.1). Catalysed by cytosine/creatinine deaminase: AU38_16140.
Uracil => UMP. UMP + Diphosphate <=> Uracil + 5-Phospho-alpha-D-ribose 1-diphosphate (R00966, EC 2.4.2.9). Catalysed by uracil phosphoribosyltransferase: upp (AU38_12575).
UMP => Uridine. UMP + H2O <=> Uridine + Orthophosphate (R00963, EC 3.1.3.5, 3.1.3.-). Catalysed by 5'-nucleotidase: AU38_03325; 5'/3'-nucleotidase: surE; pyrimidine 5'-nucleotidase: AU38_22300.
Uridine => UMP. ATP + Uridine <=> ADP + UMP (R00964, EC 2.7.1.48). Catalysed by uridine kinase: AU38_10705.
UMP => Uracil. UMP + H2O <=> Uracil + D-Ribose 5-phosphate (R12955, EC 3.2.2.10). Catalysed by pyrimidine/purine-5'-nucleotide nucleosidase: AU38_14285.
Uridine => UMP. GTP + Uridine <=> GDP + UMP (R00968, EC 2.7.1.48). Catalysed by uridine kinase: AU38_10705.
Uridine => Uracil. Uridine + H2O <=> Uracil + D-Ribose (R01080, EC 3.2.2.3, 3.2.2.8). Catalysed by pyrimidine-specific ribonucleoside hydrolase: rihA (AU38_03225); non-specific riboncleoside hydrolase: AU38_00255.
Uridine <=> Uracil. Uridine + Orthophosphate <=> Uracil + alpha-D-Ribose 1-phosphate (R01876, EC 2.4.2.2, 2.4.2.3). Catalysed by uridine phosphorylase: AU38_19455; purine/pyrimidine-nucleoside phosphorylase: AU38_01900.
CMP => Cytidine. CMP + H2O <=> Cytidine + Orthophosphate (R00511, EC 3.1.3.5, 3.1.3.-). Catalysed by 5'-nucleotidase: AU38_03325; 5'/3'-nucleotidase: surE; pyrimidine 5'-nucleotidase: AU38_22300.
Cytidine => CMP. ATP + Cytidine <=> ADP + CMP (R00513, EC 2.7.1.48). Catalysed by uridine kinase: AU38_10705.
CMP <=> CDP. ATP + CMP <=> ADP + CDP (R00512, EC 2.7.4.25). Catalysed by CMP/dCMP kinase: cmk (AU38_04585).
Cytidine => CMP. GTP + Cytidine <=> GDP + CMP (R00517, EC 2.7.1.48). Catalysed by uridine kinase: AU38_10705.
Cytidine => Uridine. Cytidine + H2O <=> Uridine + Ammonia (R01878, EC 3.5.4.5). Catalysed by cytidine deaminase: AU38_11000.
Cytidine => Cytosine. Cytidine + H2O <=> Cytosine + D-Ribose (R02137, EC 3.2.2.8). Catalysed by pyrimidine-specific ribonucleoside hydrolase: rihA; non-specific riboncleoside hydrolase: AU38_00255.
Cytidine <=> Cytosine. Cytidine + Orthophosphate <=> Cytosine + alpha-D-Ribose 1-phosphate (R02296, EC 2.4.2.2). Catalysed by purine/pyrimidine-nucleoside phosphorylase: AU38_01900.
dCTP => dCMP. dCTP + H2O <=> dCMP + Diphosphate (R01668, EC 3.6.1.65). Catalysed by (d)CTP diphosphatase: AU38_09015.
dUMP => dUDP. ATP + dUMP <=> ADP + dUDP (R02098, EC 2.7.4.9). Catalysed by dTMP kinase: AU38_09570.
dUMP => Deoxyuridine. dUMP + H2O <=> Deoxyuridine + Orthophosphate (R02102, EC 3.1.3.5, 3.1.3.89, 3.1.3.-). Catalysed by 5'-nucleotidase: AU38_03325; 5'/3'-nucleotidase: surE; 5'-deoxynucleotidase: AU38_11700; pyrimidine 5'-nucleotidase: AU38_22300.
Deoxyuridine => dUMP. ATP + Deoxyuridine <=> ADP + dUMP (R02099, EC 2.7.1.21). Catalysed by thymidine kinase: AU38_06615.
dCMP => Deoxycytidine. dCMP + H2O <=> Deoxycytidine + Orthophosphate (R01664, EC 3.1.3.5, 3.1.3.89, 3.1.3.-). Catalysed by 5'-nucleotidase: AU38_03325; 5'/3'-nucleotidase: surE; 5'-deoxynucleotidase: AU38_11700; pyrimidine 5'-nucleotidase: AU38_22300.
dCMP <=> dCDP. ATP + dCMP <=> ADP + dCDP (R01665, EC 2.7.4.25). Catalysed by CMP/dCMP kinase: cmk.
Deoxycytidine => Deoxyuridine. Deoxycytidine + H2O <=> Deoxyuridine + Ammonia (R02485, EC 3.5.4.5). Catalysed by cytidine deaminase: AU38_11000.
dCTP => dUTP. dCTP + H2O <=> dUTP + Ammonia (R02325, EC 3.5.4.13). Catalysed by dCTP deaminase: AU38_10700.
dTMP => Thymidine. dTMP + H2O <=> Thymidine + Orthophosphate (R01569, EC 3.1.3.5, 3.1.3.89, 3.1.3.-). Catalysed by 5'-nucleotidase: AU38_03325; 5'/3'-nucleotidase: surE; 5'-deoxynucleotidase: AU38_11700; pyrimidine 5'-nucleotidase: AU38_22300.
Thymidine => dTMP. ATP + Thymidine <=> ADP + dTMP (R01567, EC 2.7.1.21). Catalysed by thymidine kinase: AU38_06615.
dTMP => Thymine. dTMP + H2O <=> Thymine + 2-Deoxy-D-ribose 1-phosphate (R12956, EC 3.2.2.10). Catalysed by pyrimidine/purine-5'-nucleotide nucleosidase: AU38_14285.
Thymidine <=> Thymine. Thymidine + Orthophosphate <=> Thymine + 2-Deoxy-D-ribose 1-phosphate (R01570, EC 2.4.2.2, 2.4.2.4). Catalysed by thymidine phosphorylase: AU38_22345; purine/pyrimidine-nucleoside phosphorylase: AU38_01900.
dTTP => dTMP. dTTP + H2O <=> dTMP + Diphosphate (R11323, EC 3.6.1.9, 3.6.1.-). Catalysed by nucleoside triphosphate diphosphatase: mazG (AU38_14185); nucleoside triphosphate pyrophosphatase: AU38_16330.
Inosine <=> IMP. ATP + Inosine <=> ADP + IMP (R01131, EC 2.7.1.73). Catalysed by inosine kinase: AU38_02405.
Adenosine <=> Adenine. Adenosine + Orthophosphate <=> Adenine + alpha-D-Ribose 1-phosphate (R01561, EC 2.4.2.1). Catalysed by purine-nucleoside phosphorylase: AU38_12190; purine-nucleoside phosphorylase: deoD; purine-nucleoside/S-methyl-5'-thioadenosine phosphorylase / adenosine deaminase: AU38_13105; purine/pyrimidine-nucleoside phosphorylase: AU38_01900.
Xanthine => Xanthosine 5'-phosphate. Xanthosine 5'-phosphate + Diphosphate <=> Xanthine + 5-Phospho-alpha-D-ribose 1-diphosphate (R02142, EC 2.4.2.22, 2.4.2.8). Catalysed by hypoxanthine phosphoribosyltransferase: AU38_00870; xanthine phosphoribosyltransferase: AU38_01525.
Xanthosine 5'-phosphate => Xanthosine. Xanthosine 5'-phosphate + H2O <=> Xanthosine + Orthophosphate (R02719, EC 3.1.3.5). Catalysed by 5'-nucleotidase: AU38_03325; 5'/3'-nucleotidase: surE.
Xanthosine <=> Xanthine. Xanthosine + Orthophosphate <=> Xanthine + alpha-D-Ribose 1-phosphate (R02297, EC 2.4.2.1). Catalysed by purine-nucleoside phosphorylase: AU38_12190; purine-nucleoside phosphorylase: deoD; purine/pyrimidine-nucleoside phosphorylase: AU38_01900.
ATP => AMP. ATP + H2O <=> AMP + Diphosphate (R00087, EC 3.6.1.9). Catalysed by nucleoside triphosphate diphosphatase: mazG.
ATP => dATP. ATP + Formate <=> dATP + CO2 + H2O (R11634, EC 1.1.98.6). Catalysed by ribonucleoside-triphosphate reductase (formate): AU38_21690.
GTP => GMP. GTP + H2O <=> GMP + Diphosphate (R00426, EC 3.6.1.9). Catalysed by nucleoside triphosphate diphosphatase: mazG.
GTP => dGTP. GTP + Formate <=> dGTP + CO2 + H2O (R11633, EC 1.1.98.6). Catalysed by ribonucleoside-triphosphate reductase (formate): AU38_21690.
UTP => UMP. UTP + H2O <=> UMP + Diphosphate (R00662, EC 3.6.1.9, 3.6.1.-). Catalysed by nucleoside triphosphate diphosphatase: mazG; nucleoside triphosphate pyrophosphatase: AU38_16330; UTP pyrophosphatase: AU38_15590.
UTP => dUTP. UTP + Formate <=> dUTP + CO2 + H2O (R11635, EC 1.1.98.6). Catalysed by ribonucleoside-triphosphate reductase (formate): AU38_21690.
CTP => CMP. CTP + H2O <=> CMP + Diphosphate (R00515, EC 3.6.1.65, 3.6.1.9, 3.6.1.-). Catalysed by nucleoside triphosphate diphosphatase: mazG; nucleoside triphosphate pyrophosphatase: AU38_16330; (d)CTP diphosphatase: AU38_09015.
CTP => dCTP. CTP + Formate <=> dCTP + CO2 + H2O (R11636, EC 1.1.98.6). Catalysed by ribonucleoside-triphosphate reductase (formate): AU38_21690.
Guanosine <=> GMP. ATP + Guanosine <=> ADP + GMP (R01228, EC 2.7.1.73). Catalysed by inosine kinase: AU38_02405.
XTP => Xanthosine 5'-phosphate. XTP + H2O <=> Xanthosine 5'-phosphate + Diphosphate (R02720, EC 3.6.1.66). Catalysed by XTP/dITP diphosphohydrolase: AU38_14970.
dIDP <=> dITP. ATP + dIDP <=> ADP + dITP (R03530, EC 2.7.4.6). Catalysed by nucleoside-diphosphate kinase: AU38_12700.
dITP => 2'-Deoxyinosine 5'-phosphate. dITP + H2O <=> 2'-Deoxyinosine 5'-phosphate + Diphosphate (R03531, EC 3.6.1.66). Catalysed by XTP/dITP diphosphohydrolase: AU38_14970.
2'-Deoxyinosine 5'-phosphate => Deoxyinosine. 2'-Deoxyinosine 5'-phosphate + H2O <=> Deoxyinosine + Orthophosphate (R12958, EC 3.1.3.5, 3.1.3.89). Catalysed by 5'-nucleotidase: AU38_03325; 5'/3'-nucleotidase: surE; 5'-deoxynucleotidase: AU38_11700.
Deoxyinosine <=> Hypoxanthine. Deoxyinosine + Orthophosphate <=> Hypoxanthine + 2-Deoxy-D-ribose 1-phosphate (R02748, EC 2.4.2.1). Catalysed by purine-nucleoside phosphorylase: AU38_12190; purine-nucleoside phosphorylase: deoD.
XTP => XDP. XTP + H2O <=> XDP + Orthophosphate (R12589, EC 3.6.1.73). Catalysed by inosine/xanthosine triphosphatase: yjjX (AU38_22405).
ITP => IDP. ITP + H2O <=> IDP + Orthophosphate (R00719, EC 3.6.1.73). Catalysed by inosine/xanthosine triphosphatase: yjjX.
IDP <=> ITP. ATP + IDP <=> ADP + ITP (R00722, EC 2.7.4.6). Catalysed by nucleoside-diphosphate kinase: AU38_12700.
dAMP <=> dADP. ATP + dAMP <=> ADP + dADP (R01547, EC 2.7.4.3). Catalysed by adenylate kinase: adk.
dAMP => Deoxyadenosine. dAMP + H2O <=> Deoxyadenosine + Orthophosphate (R02088, EC 3.1.3.5, 3.1.3.89). Catalysed by 5'-nucleotidase: AU38_03325; 5'/3'-nucleotidase: surE; 5'-deoxynucleotidase: AU38_11700.
Deoxyadenosine => Deoxyinosine. Deoxyadenosine + H2O <=> Deoxyinosine + Ammonia (R02556, EC 3.5.4.4). Catalysed by adenosine deaminase: AU38_08200.
Deoxyadenosine <=> Adenine. Deoxyadenosine + Orthophosphate <=> Adenine + 2-Deoxy-D-ribose 1-phosphate (R02557, EC 2.4.2.1). Catalysed by purine-nucleoside phosphorylase: AU38_12190; purine-nucleoside phosphorylase: deoD.

Modules complete in this genome
Adenine ribonucleotide biosynthesis, IMP => ADP,ATP (M00049)
Guanine ribonucleotide biosynthesis, IMP => GDP,GTP (M00050)
Pyrimidine ribonucleotide biosynthesis, UMP => UDP/UTP,CDP/CTP (M00052)
Deoxyribonucleotide biosynthesis, ADP/GDP/CDP/UDP => dATP/dGTP/dCTP/dUTP (M00053)
Pyrimidine deoxyribonucleotide biosynthesis, UDP => dTTP (M00938)
